Transport reactions in Homo sapiens (part 7 of 21)
Subsystem of blankName (saracardoso/Metabolic_Models), a genome-scale metabolic model of Homo sapiens. It holds 4034 reactions and 586 genes.

1074. MAR06374
   H+ [extracellular] + serine [extracellular] → H+ [cytosol] + serine [cytosol]
   Genes: SLC36A1 or SLC36A4 or SLC36A3 or SLC36A2
   Evidence: PMID 12748860 Closed in the default model.

1075. MAR05114
   serine [cytosol] → serine [mitochondria]
   Genes: SFXN1 or SFXN3
   Evidence: PMID 30442778

1076. MAR04468
   serine [cytosol] → serine [peroxisome] Closed in the default model.

1077. MAR06375
   Na+ [extracellular] + serine [extracellular] → Na+ [cytosol] + serine [cytosol]
   Genes: SLC6A15 or SLC38A1 or SLC38A2 or SLC38A4 or SLC6A19 or SLC6A14
   Evidence: PMID 12845534, 10823827, 11452978, 15632147

1078. MAR06381
   H+ [cytosol] + Na+ [extracellular] + serine [extracellular] → H+ [extracellular] + Na+ [cytosol] + serine [cytosol]
   Genes: SLC38A5 or SLC38A1 or SLC38A2 or SLC38A4 or SLC6A14
   Evidence: PMID 12845534

1079. MAR08735
   H+ [cytosol] + 2 Na+ [extracellular] + serine [extracellular] → H+ [extracellular] + 2 Na+ [cytosol] + serine [cytosol]
   Genes: SLC38A5

1080. MAR09600
   chloride [extracellular] + 2 Na+ [extracellular] + serine [extracellular] → chloride [cytosol] + 2 Na+ [cytosol] + serine [cytosol]
   Genes: SLC6A9 or SLC6A14 Closed in the default model.

1081. Serine Transport by B0At3
   chloride [extracellular] + Na+ [extracellular] + serine [extracellular] → chloride [cytosol] + Na+ [cytosol] + serine [cytosol]
   Genes: CLTRN and SLC6A18 Closed in the default model.

1082. MAR05787
   Na+ [extracellular] + threonine [extracellular] + tryptophan [cytosol] → Na+ [cytosol] + threonine [cytosol] + tryptophan [extracellular]
   Genes: SLC7A6
   Evidence: PMID 14770309, 14770310

1083. MAR05674
   Na+ [extracellular] + threonine [cytosol] + tryptophan [extracellular] → Na+ [cytosol] + threonine [extracellular] + tryptophan [cytosol]
   Genes: SLC7A6 or SLC7A5
   Evidence: PMID 14770309, 14770310

1084. MAR05789
   Na+ [extracellular] + threonine [extracellular] + tyrosine [cytosol] → Na+ [cytosol] + threonine [cytosol] + tyrosine [extracellular]
   Genes: SLC7A6
   Evidence: PMID 14770309, 14770310

1085. MAR05704
   Na+ [extracellular] + threonine [cytosol] + tyrosine [extracellular] → Na+ [cytosol] + threonine [extracellular] + tyrosine [cytosol]
   Genes: SLC7A6
   Evidence: PMID 14770309, 14770310

1086. MAR05792
   Na+ [extracellular] + proline [cytosol] + threonine [extracellular] → Na+ [cytosol] + proline [extracellular] + threonine [cytosol]
   Genes: SLC7A6
   Evidence: PMID 14770309, 14770310

1087. MAR05744
   Na+ [extracellular] + proline [extracellular] + tyrosine [cytosol] → Na+ [cytosol] + proline [cytosol] + tyrosine [extracellular]
   Genes: SLC7A6
   Evidence: PMID 14770309, 14770310

1088. MAR05701
   Na+ [extracellular] + proline [cytosol] + tyrosine [extracellular] → Na+ [cytosol] + proline [extracellular] + tyrosine [cytosol]
   Genes: SLC7A6
   Evidence: PMID 14770309, 14770310

1089. MAR05748
   Na+ [extracellular] + proline [extracellular] + valine [cytosol] → Na+ [cytosol] + proline [cytosol] + valine [extracellular]
   Genes: SLC7A6
   Evidence: PMID 14770309, 14770310

1090. MAR05777
   Na+ [extracellular] + proline [cytosol] + valine [extracellular] → Na+ [cytosol] + proline [extracellular] + valine [cytosol]
   Genes: SLC7A6
   Evidence: PMID 14770309, 14770310

1091. MAR05749
   Na+ [extracellular] + proline [extracellular] + threonine [cytosol] → Na+ [cytosol] + proline [cytosol] + threonine [extracellular]
   Genes: SLC7A6
   Evidence: PMID 14770309, 14770310

1092. MAR05917
   lysine [extracellular] + proline [cytosol] → lysine [cytosol] + proline [extracellular]
   Genes: SLC7A9 and SLC7A6 and SLC3A1
   Evidence: PMID 14770309, 14770310

1093. MAR05877
   lysine [cytosol] + Na+ [extracellular] + proline [extracellular] → lysine [extracellular] + Na+ [cytosol] + proline [cytosol]
   Genes: SLC7A6
   Evidence: PMID 14770309, 14770310

1094. MAR05919
   lysine [extracellular] + valine [cytosol] → lysine [cytosol] + valine [extracellular]
   Genes: SLC7A9 and SLC7A6 and SLC3A1
   Evidence: PMID 14770309, 14770310

1095. MAR05887
   lysine [cytosol] + Na+ [extracellular] + valine [extracellular] → lysine [extracellular] + Na+ [cytosol] + valine [cytosol]
   Genes: SLC7A6
   Evidence: PMID 14770309, 14770310

1096. MAR05920
   lysine [extracellular] + threonine [cytosol] → lysine [cytosol] + threonine [extracellular]
   Genes: SLC7A9 and SLC7A6 and SLC3A1
   Evidence: PMID 14770309, 14770310

1097. MAR05892
   lysine [cytosol] + Na+ [extracellular] + threonine [extracellular] → lysine [extracellular] + Na+ [cytosol] + threonine [cytosol]
   Genes: SLC7A6
   Evidence: PMID 14770309, 14770310

1098. MAR05922
   isoleucine [cytosol] + lysine [extracellular] → isoleucine [extracellular] + lysine [cytosol]
   Genes: SLC7A9 and SLC7A6 and SLC3A1
   Evidence: PMID 14770309, 14770310

1099. MAR05902
   isoleucine [extracellular] + lysine [cytosol] + Na+ [extracellular] → isoleucine [cytosol] + lysine [extracellular] + Na+ [cytosol]
   Genes: SLC7A6
   Evidence: PMID 14770309, 14770310

1100. MAR05781
   isoleucine [cytosol] + Na+ [extracellular] + valine [extracellular] → isoleucine [extracellular] + Na+ [cytosol] + valine [cytosol]
   Genes: SLC7A6
   Evidence: PMID 14770309, 14770310

1101. MAR05904
   isoleucine [extracellular] + Na+ [extracellular] + ornithine [cytosol] → isoleucine [cytosol] + Na+ [cytosol] + ornithine [extracellular]
   Genes: SLC7A6
   Evidence: PMID 14770309, 14770310

1102. MAR05796
   isoleucine [cytosol] + Na+ [extracellular] + threonine [extracellular] → isoleucine [extracellular] + Na+ [cytosol] + threonine [cytosol]
   Genes: SLC7A6
   Evidence: PMID 14770309, 14770310

1103. MAR09594
   chloride [extracellular] + isoleucine [extracellular] + 2 Na+ [extracellular] → chloride [cytosol] + isoleucine [cytosol] + 2 Na+ [cytosol]
   Genes: SLC6A9 or SLC6A14 Closed in the default model.

1104. MAR05954
   isoleucine [cytosol] + ornithine [extracellular] → isoleucine [extracellular] + ornithine [cytosol]
   Genes: SLC7A9 and SLC7A6 and SLC3A1
   Evidence: PMID 14770309, 14770310

1105. Iso-Leucine Transport by B0At3
   chloride [extracellular] + isoleucine [extracellular] + Na+ [extracellular] → chloride [cytosol] + isoleucine [cytosol] + Na+ [cytosol]
   Genes: CLTRN and SLC6A18 Closed in the default model.

1106. MAR05107
   isoleucine [cytosol] + H+ [inner mitochondria] → H+ [mitochondria] + isoleucine [mitochondria] Closed in the default model.

1107. Transport of Isoleucine, Mitochondrial, EC 1.1.1.42
   isoleucine [cytosol] → isoleucine [mitochondria]
   Evidence: PMID 11004451 Closed in the default model.

1108. MAR05864
   Na+ [extracellular] + ornithine [cytosol] + tyrosine [extracellular] → Na+ [cytosol] + ornithine [extracellular] + tyrosine [cytosol]
   Genes: SLC7A6
   Evidence: PMID 14770309, 14770310

1109. MAR05944
   ornithine [extracellular] + tryptophan [cytosol] → ornithine [cytosol] + tryptophan [extracellular]
   Genes: SLC7A9 and SLC7A6 and SLC3A1
   Evidence: PMID 14770309, 14770310

1110. MAR05879
   Na+ [extracellular] + ornithine [cytosol] + proline [extracellular] → Na+ [cytosol] + ornithine [extracellular] + proline [cytosol]
   Genes: SLC7A6
   Evidence: PMID 14770309, 14770310

1111. MAR05945
   ornithine [extracellular] + phenylalanine [cytosol] → ornithine [cytosol] + phenylalanine [extracellular]
   Genes: SLC7A9 and SLC7A6 and SLC3A1
   Evidence: PMID 14770309, 14770310

1112. MAR05889
   Na+ [extracellular] + ornithine [cytosol] + valine [extracellular] → Na+ [cytosol] + ornithine [extracellular] + valine [cytosol]
   Genes: SLC7A6
   Evidence: PMID 14770309, 14770310

1113. MAR05946
   ornithine [extracellular] + tyrosine [cytosol] → ornithine [cytosol] + tyrosine [extracellular]
   Genes: SLC7A9 and SLC7A6 and SLC3A1
   Evidence: PMID 14770309, 14770310

1114. MAR05894
   Na+ [extracellular] + ornithine [cytosol] + threonine [extracellular] → Na+ [cytosol] + ornithine [extracellular] + threonine [cytosol]
   Genes: SLC7A6
   Evidence: PMID 14770309, 14770310

1115. MAR05949
   ornithine [extracellular] + proline [cytosol] → ornithine [cytosol] + proline [extracellular]
   Genes: SLC7A9 and SLC7A6 and SLC3A1
   Evidence: PMID 14770309, 14770310

1116. MAR06301
   lysine [mitochondria] + ornithine [cytosol] + H+ [inner mitochondria] → H+ [mitochondria] + lysine [cytosol] + ornithine [mitochondria]
   Genes: SLC25A15 or SLC25A2
   Evidence: PMID 14598172 Closed in the default model.

1117. MAR06302
   lysine [cytosol] + ornithine [mitochondria] + H+ [inner mitochondria] → H+ [mitochondria] + lysine [mitochondria] + ornithine [cytosol]
   Genes: SLC25A15 or SLC25A2
   Evidence: PMID 14598172 Closed in the default model.

1118. MAR06321
   H+ [cytosol] + lysine [mitochondria] → H+ [mitochondria] + lysine [cytosol]
   Genes: SLC25A15 or SLC25A2
   Evidence: PMID 14598172, 8132483 Closed in the default model.

1119. MAR08016
   lysine [cytosol] → lysine [peroxisome]

1120. MAR08918
   lysine [cytosol] → lysine [nucleus] Closed in the default model.

1121. MAR05105
   H+ [cytosol] + ornithine [mitochondria] → H+ [mitochondria] + ornithine [cytosol]
   Genes: SLC25A15 or SLC25A2
   Evidence: PMID 14598172, 8132483 Closed in the default model.

1122. Mitochondrial Carrier (Mc) Tcdb:2.A.29.19.1
   citrulline [cytosol] + ornithine [mitochondria] → citrulline [mitochondria] + ornithine [cytosol]
   Genes: SLC25A2
   Evidence: PMID 14770309, 14770310 Closed in the default model.

1123. Citrulline Mitochondrial Transport via Proton Antiport, EC 3.2.1.14
   citrulline [mitochondria] → citrulline [cytosol]
   Genes: SLC25A15 or SLC25A2
   Evidence: PMID 14598172 Closed in the default model.

1124. MAR06373
   H+ [extracellular] + proline [extracellular] → H+ [cytosol] + proline [cytosol]
   Genes: SLC36A1 or SLC36A4 or SLC36A3 or SLC36A2
   Evidence: PMID 12748860 Closed in the default model.

1125. MAR04963
   glutamate [mitochondria] + proline [cytosol] → glutamate [cytosol] + proline [mitochondria]
   Evidence: PMID 11004451, 8898903 Closed in the default model.

1126. MAR04931
   cystine [extracellular] + glutamate [cytosol] → cystine [cytosol] + glutamate [extracellular]
   Genes: SLC7A11 and SLC3A2
   Evidence: PMID 14770309, 14770310

1127. MAR04932
   glutamate [extracellular] + H+ [extracellular] + K+ [cytosol] + 3 Na+ [extracellular] → glutamate [cytosol] + H+ [cytosol] + K+ [extracellular] + 3 Na+ [cytosol]
   Genes: SLC1A3 or SLC1A6 or SLC1A1 or SLC1A2 or SLC1A7
   Evidence: PMID 14530974 Closed in the default model.

1128. MAR05332
   ATP [cytosol] + glutamate [cytosol] + H2O [cytosol] → ADP [cytosol] + glutamate [extracellular] + H+ [cytosol] + Pi [cytosol]
   Genes: SLC17A6 or SLC17A7 or SLC17A8 Closed in the default model.

1129. MAR05330
   glutamate [extracellular] + Na+ [extracellular] → glutamate [cytosol] + Na+ [cytosol]
   Genes: SLC1A3 or SLC1A6 or SLC1A1 or SLC1A2 or SLC1A7 or SLC6A19 or SLC25A20
   Evidence: PMID 10823827 Closed in the default model.

1130. MAR03825
   aspartate [mitochondria] + glutamate [cytosol] + H+ [inner mitochondria] → aspartate [cytosol] + glutamate [mitochondria] + H+ [mitochondria]
   Genes: SLC25A13 or SLC25A12
   Evidence: PMID 14598172, 18406340 Closed in the default model.

1131. MAR09737
   aspartate [cytosol] → aspartate [extracellular]

1132. MAR05328
   aspartate [extracellular] + Na+ [extracellular] → aspartate [cytosol] + Na+ [cytosol]
   Genes: SLC1A3 or SLC1A6 or SLC1A1 or SLC1A2 or SLC25A20
   Evidence: PMID 10823827 Closed in the default model.

1133. MAR03863
   3-sulfinoalanine [cytosol] + aspartate [mitochondria] ⇌ 3-sulfinoalanine [mitochondria] + aspartate [cytosol]
   Genes: SLC25A13 or SLC25A12

1134. MAR03864
   3-sulfinoalanine [mitochondria] + glutamate [cytosol] + H+ [inner mitochondria] → 3-sulfinoalanine [cytosol] + glutamate [mitochondria] + H+ [mitochondria]
   Genes: SLC25A13 or SLC25A12 Closed in the default model.

1135. MAR05447
   aspartate [extracellular] + H+ [extracellular] + K+ [cytosol] + 3 Na+ [extracellular] → aspartate [cytosol] + H+ [cytosol] + K+ [extracellular] + 3 Na+ [cytosol]
   Genes: SLC1A3 or SLC1A6 or SLC1A1 or SLC1A2 or SLC1A7
   Evidence: PMID 14530974 Closed in the default model.

1136. Aspartate Intake by System Asct-1 Transporter
   aspartate [extracellular] + Na+ [extracellular] + proline [cytosol] → aspartate [cytosol] + Na+ [cytosol] + proline [extracellular]
   Genes: SLC1A4
   Evidence: PMID 14502423, 11824937

1137. MAR08938
   2 Na+ [extracellular] + proline [extracellular] → 2 Na+ [cytosol] + proline [cytosol]
   Genes: SLC6A7 Closed in the default model.

1138. MAR05125
   proline [cytosol] + H+ [inner mitochondria] → H+ [mitochondria] + proline [mitochondria]
   Evidence: PMID 11004451 Closed in the default model.

1139. MAR05126
   proline [mitochondria] + H+ [inner mitochondria] → H+ [mitochondria] + proline [cytosol] Closed in the default model.

1140. Transport of L-Proline   via Proton Symport, Reversible, Lysosomal, EC 1.14.11.2
   H+ [lysosome] + proline [lysosome] ⇌ H+ [cytosol] + proline [cytosol]
   Genes: SLC36A1
   Evidence: PMID 11390972, 11959859

1141. Transport of L-Proline, Mitochondrial, EC 1.5.99.8
   proline [cytosol] → proline [mitochondria] Closed in the default model.

1142. Glutamate Intake by System Asct-1 Transporter
   glutamate [extracellular] + Na+ [extracellular] + proline [cytosol] → glutamate [cytosol] + Na+ [cytosol] + proline [extracellular]
   Genes: SLC1A4
   Evidence: PMID 14502423, 11824937

1143. MAR05122
   glutamate [cytosol] + H+ [cytosol] → glutamate [mitochondria] + H+ [mitochondria]
   Genes: SLC25A22 or SLC25A18
   Evidence: PMID 14598172, 8132483 Closed in the default model.

1144. MAR08888
   glutamate [cytosol] → glutamate [endoplasmic reticulum] Closed in the default model.

1145. Orotate-Glutamate Antiport, EC 3.1.1.31
   glutamate [cytosol] + orotate [extracellular] ⇌ glutamate [extracellular] + orotate [cytosol]
   Genes: SLC22A7

1146. Glutamate Transport by B0At3
   chloride [extracellular] + glutamate [extracellular] + Na+ [extracellular] → chloride [cytosol] + glutamate [cytosol] + Na+ [cytosol]
   Genes: CLTRN and SLC6A18 Closed in the default model.

1147. MAR04875
   orotate [cytosol] → orotate [extracellular]
   Evidence: PMID 7419607 Closed in the default model.

1148. Orotate Transporter
   H+ [extracellular] + orotate [extracellular] → H+ [cytosol] + orotate [cytosol]
   Evidence: PMID 21749716 Closed in the default model.

1149. MAR09617
   chloride [extracellular] + Na+ [extracellular] + proline [extracellular] → chloride [cytosol] + Na+ [cytosol] + proline [cytosol]
   Genes: SLC6A7 Closed in the default model.

1150. Transport of L-Proline by the Apical Imino Amino Acid Transporters
   chloride [extracellular] + 2 Na+ [extracellular] + proline [extracellular] → chloride [cytosol] + 2 Na+ [cytosol] + proline [cytosol]
   Genes: CLTRN and SLC6A20
   Evidence: PMID 19657969, 15632147, 18195088, 18400692 Closed in the default model.

1151. MAR05951
   ornithine [extracellular] + valine [cytosol] → ornithine [cytosol] + valine [extracellular]
   Genes: SLC7A9 and SLC7A6 and SLC3A1
   Evidence: PMID 14770309, 14770310

1152. MAR05314
   Na+ [extracellular] + valine [extracellular] → Na+ [cytosol] + valine [cytosol]
   Genes: SLC6A15 or SLC6A19 or SLC6A14
   Evidence: PMID 12930836, 17322374 Closed in the default model.

1153. MAR05089
   valine [cytosol] → valine [extracellular]
   Genes: (SLC7A8 and SLC3A2) or SLC7A2 or SLC7A5 or SLC36A1 or SLC7A1 or SLC43A1 or SLC7A7 or SLC7A3 or SLC43A2
   Evidence: PMID 12930836, 16288981, 911815, 10049700, 10574970, 11389679, 11557028, 11564694, 12824232, 14574404 Closed in the default model.

1154. MAR05529
   tryptophan [cytosol] + valine [extracellular] → tryptophan [extracellular] + valine [cytosol]
   Genes: SLC7A5 or ABCA1
   Evidence: PMID 14770309, 14770310 Closed in the default model.

1155. MAR05317
   Na+ [extracellular] + tryptophan [extracellular] → Na+ [cytosol] + tryptophan [cytosol]
   Genes: SLC6A19 or SLC6A14 Closed in the default model.

1156. MAR05080
   tryptophan [cytosol] → tryptophan [extracellular]
   Genes: (SLC7A8 and SLC3A2) or SLC7A2 or SLC7A5 or SLC16A10 or SLC36A1 or SLC7A1 or SLC43A1 or SLC7A7 or SLC7A3 or SLC43A2
   Evidence: PMID 12930836, 16288981, 911815, 10049700, 10574970, 11389679, 11557028, 11564694, 12824232, 14574404 Closed in the default model.

1157. MAR05524
   tryptophan [cytosol] + tyrosine [extracellular] ⇌ tryptophan [extracellular] + tyrosine [cytosol]
   Genes: SLC7A5
   Evidence: PMID 14770309, 14770310

1158. MAR05668
   Na+ [extracellular] + tryptophan [extracellular] + tyrosine [cytosol] → Na+ [cytosol] + tryptophan [cytosol] + tyrosine [extracellular]
   Genes: SLC7A6 or SLC7A5
   Evidence: PMID 14770309, 14770310

1159. MAR05697
   Na+ [extracellular] + tryptophan [cytosol] + tyrosine [extracellular] → Na+ [cytosol] + tryptophan [extracellular] + tyrosine [cytosol]
   Genes: SLC7A6
   Evidence: PMID 14770309, 14770310

1160. MAR05673
   Na+ [extracellular] + tryptophan [extracellular] + valine [cytosol] → Na+ [cytosol] + tryptophan [cytosol] + valine [extracellular]
   Genes: SLC7A6 or SLC7A5
   Evidence: PMID 14770309, 14770310

1161. MAR05772
   Na+ [extracellular] + tryptophan [cytosol] + valine [extracellular] → Na+ [cytosol] + tryptophan [extracellular] + valine [cytosol]
   Genes: SLC7A6
   Evidence: PMID 14770309, 14770310

1162. Transport of L-Tryptophan by Atb0 Transporter
   chloride [extracellular] + 2 Na+ [extracellular] + tryptophan [extracellular] → chloride [cytosol] + 2 Na+ [cytosol] + tryptophan [cytosol]
   Genes: SLC6A14
   Evidence: PMID 18195088 Closed in the default model.

1163. Transport of 3-Hydroxy-L-Kynurenine
   tryptophan [cytosol] + 3-hydroxy-L-kynurenine [extracellular] ⇌ 3-hydroxy-L-kynurenine [cytosol] + tryptophan [extracellular]
   Genes: SLC7A5

1164. Tyrptophan Transport by B0At3
   chloride [extracellular] + Na+ [extracellular] + tryptophan [extracellular] → chloride [cytosol] + Na+ [cytosol] + tryptophan [cytosol]
   Genes: CLTRN and SLC6A18 Closed in the default model.

1165. MAR05546
   tyrosine [cytosol] + valine [extracellular] ⇌ tyrosine [extracellular] + valine [cytosol]
   Genes: SLC7A5
   Evidence: PMID 14770309, 14770310

1166. MAR05318
   Na+ [extracellular] + tyrosine [extracellular] → Na+ [cytosol] + tyrosine [cytosol]
   Genes: SLC6A19 or SLC6A14 Closed in the default model.

1167. MAR05074
   tyrosine [cytosol] → tyrosine [extracellular]
   Genes: (SLC7A8 and SLC3A2) or SLC7A2 or SLC7A5 or SLC16A10 or SLC36A1 or SLC7A1 or SLC43A1 or SLC7A7 or SLC7A3 or SLC43A2
   Evidence: PMID 12930836, 16288981, 911815, 10049700, 10574970, 11389679, 11557028, 11564694, 12824232, 14574404 Closed in the default model.

1168. MAR05703
   Na+ [extracellular] + tyrosine [extracellular] + valine [cytosol] → Na+ [cytosol] + tyrosine [cytosol] + valine [extracellular]
   Genes: SLC7A6
   Evidence: PMID 14770309, 14770310

1169. MAR05774
   Na+ [extracellular] + tyrosine [cytosol] + valine [extracellular] → Na+ [cytosol] + tyrosine [extracellular] + valine [cytosol]
   Genes: SLC7A6
   Evidence: PMID 14770309, 14770310

1170. Transport of L-Tyrosine by Atb0 Transporter
   chloride [extracellular] + 2 Na+ [extracellular] + tyrosine [extracellular] → chloride [cytosol] + 2 Na+ [cytosol] + tyrosine [cytosol]
   Genes: SLC6A14
   Evidence: PMID 18195088 Closed in the default model.

1171. MAR05099
   tyrosine [cytosol] + H+ [inner mitochondria] → H+ [mitochondria] + tyrosine [mitochondria]
   Evidence: PMID 12930836, 16288981, 911815, 10049700, 10574970, 11389679, 11557028, 11564694, 12824232, 14574404

1172. Vesicular Transport
   tyrosine [cytosol] → tyrosine [mitochondria]
   Evidence: PMID 10049700, 10574970, 11389679, 11557028, 11564694, 12824232, 12930836, 14574404, 16288981, 911815 Closed in the default model.

1173. Tyrosine Transport by B0At3
   chloride [extracellular] + Na+ [extracellular] + tyrosine [extracellular] → chloride [cytosol] + Na+ [cytosol] + tyrosine [cytosol]
   Genes: CLTRN and SLC6A18 Closed in the default model.

1174. MAR05794
   Na+ [extracellular] + threonine [extracellular] + valine [cytosol] → Na+ [cytosol] + threonine [cytosol] + valine [extracellular]
   Genes: SLC7A6
   Evidence: PMID 14770309, 14770310

1175. MAR05779
   Na+ [extracellular] + threonine [cytosol] + valine [extracellular] → Na+ [cytosol] + threonine [extracellular] + valine [cytosol]
   Genes: SLC7A6
   Evidence: PMID 14770309, 14770310

1176. Transport of L-Threonine by Atb0 Transporter
   chloride [extracellular] + 2 Na+ [extracellular] + threonine [extracellular] → chloride [cytosol] + 2 Na+ [cytosol] + threonine [cytosol]
   Genes: SLC6A14
   Evidence: PMID 18195088 Closed in the default model.

1177. MAR05952
   ornithine [extracellular] + threonine [cytosol] → ornithine [cytosol] + threonine [extracellular]
   Genes: SLC7A9 and SLC7A6 and SLC3A1
   Evidence: PMID 14770309, 14770310

1178. MAR05117
   threonine [cytosol] → threonine [mitochondria]
   Evidence: PMID 911815, 12930836, 16288981 Closed in the default model.

1179. MAR05118
   valine [cytosol] + H+ [inner mitochondria] → H+ [mitochondria] + valine [mitochondria] Closed in the default model.

1180. Valine Reversible Mitochondrial Transport
   valine [cytosol] → valine [mitochondria]
   Evidence: PMID 11004451 Closed in the default model.

1181. MAR09598
   chloride [extracellular] + 2 Na+ [extracellular] + valine [extracellular] → chloride [cytosol] + 2 Na+ [cytosol] + valine [cytosol]
   Genes: SLC6A9 or SLC6A14 Closed in the default model.

1182. Valine Transport by B0At3
   chloride [extracellular] + Na+ [extracellular] + valine [extracellular] → chloride [cytosol] + Na+ [cytosol] + valine [cytosol]
   Genes: CLTRN and SLC6A18 Closed in the default model.

1183. MAR08917
   lysine [extracellular] + Na+ [extracellular] → lysine [cytosol] + Na+ [cytosol]
   Genes: SLC22A5 or SLC6A14 Closed in the default model.

1184. MAR09596
   chloride [extracellular] + lysine [extracellular] + 2 Na+ [extracellular] → chloride [cytosol] + lysine [cytosol] + 2 Na+ [cytosol]
   Genes: SLC6A9 or SLC6A14 Closed in the default model.

1185. MAR05115
   phenylalanine [cytosol] + H+ [inner mitochondria] → H+ [mitochondria] + phenylalanine [mitochondria]

1186. MAR05116
   phenylalanine [mitochondria] + H+ [inner mitochondria] → H+ [mitochondria] + phenylalanine [cytosol] Closed in the default model.

1187. Transport of Methyl-Histidine by System L Transport (Lat2), EC 3.1.1.4
   phenylalanine [cytosol] + 3-Methylhistidine [extracellular] → phenylalanine [extracellular] + 3-Methylhistidine [cytosol]
   Evidence: PMID 2506342 Closed in the default model.

1188. Transport of Methyl-Histidine by System N Transport, EC 3.1.1.4
   Na+ [cytosol] + 3-Methylhistidine [cytosol] ⇌ Na+ [extracellular] + 3-Methylhistidine [extracellular]
   Evidence: PMID 2506342

1189. Transport of Methyl-Histidine by System L Transport (Lat1), EC 3.1.1.4
   leucine [cytosol] + 3-Methylhistidine [extracellular] → leucine [extracellular] + 3-Methylhistidine [cytosol]
   Evidence: PMID 2506342 Closed in the default model.

1190. MAR06325
   histidine [cytosol] + H+ [inner mitochondria] → H+ [mitochondria] + histidine [mitochondria]
   Genes: SLC25A2 Closed in the default model.

1191. MAR06326
   histidine [mitochondria] + H+ [inner mitochondria] → H+ [mitochondria] + histidine [cytosol]
   Genes: SLC25A2
   Evidence: PMID 14598172, 8132483 Closed in the default model.

1192. MAR06384
   H+ [cytosol] + histidine [extracellular] + Na+ [extracellular] → H+ [extracellular] + histidine [cytosol] + Na+ [cytosol]
   Genes: SLC38A5 or SLC38A2 or SLC6A14
   Evidence: PMID 12845534

1193. MAR09593
   chloride [extracellular] + histidine [extracellular] + 2 Na+ [extracellular] → chloride [cytosol] + histidine [cytosol] + 2 Na+ [cytosol]
   Genes: SLC6A9 or SLC6A14 Closed in the default model.

1194. MAR04982
   sarcosine [cytosol] ⇌ sarcosine [extracellular]
   Evidence: PMID 11004451, 4684694, 5096515, 7388024

1195. MAR08731
   sarcosine [cytosol] → sarcosine [mitochondria] Closed in the default model.

1196. MAR03850
   sarcosine [cytosol] → sarcosine [peroxisome] Closed in the default model.

1197. MAR09616
   chloride [extracellular] + glycine [extracellular] + Na+ [extracellular] → chloride [cytosol] + glycine [cytosol] + Na+ [cytosol]
   Genes: SLC6A5 or SLC6A9 Closed in the default model.

1198. MAR05101
   glutamine [cytosol] + H+ [inner mitochondria] → glutamine [mitochondria] + H+ [mitochondria]
   Evidence: PMID 11004451, 2015813

1199. MAR05102
   glutamine [mitochondria] + H+ [inner mitochondria] → glutamine [cytosol] + H+ [mitochondria] Closed in the default model.

1200. L-Glutamine Transport via Electroneutral Transporter
   glutamine [cytosol] → glutamine [mitochondria] Closed in the default model.

1201. MAR06380
   glutamine [extracellular] + H+ [cytosol] + Na+ [extracellular] → glutamine [cytosol] + H+ [extracellular] + Na+ [cytosol]
   Genes: SLC38A5 or SLC38A1 or SLC38A2 or SLC38A4 or SLC6A14
   Evidence: PMID 12845534

1202. Transport of L-Glutamine by Atb0 Transporter
   chloride [extracellular] + glutamine [extracellular] + 2 Na+ [extracellular] → chloride [cytosol] + glutamine [cytosol] + 2 Na+ [cytosol]
   Genes: SLC6A14
   Evidence: PMID 18195088 Closed in the default model.

1203. Glutamine Transport by B0At3
   chloride [extracellular] + glutamine [extracellular] + Na+ [extracellular] → chloride [cytosol] + glutamine [cytosol] + Na+ [cytosol]
   Genes: CLTRN and SLC6A18 Closed in the default model.

1204. Diffusion of Putriscine into the Endothelial Cells
   putrescine [extracellular] → putrescine [cytosol]
   Evidence: PMID 9505881, 11564949 Closed in the default model.

1205. MAR04959
   putrescine [cytosol] ⇌ putrescine [mitochondria]
   Evidence: PMID 1526979

1206. Transport of Hydroxy-Proline
   alanine [extracellular] + Na+ [extracellular] + trans-4-hydroxy-L-proline [cytosol] → alanine [cytosol] + Na+ [cytosol] + trans-4-hydroxy-L-proline [extracellular]
   Genes: SLC1A4
   Evidence: PMID 14502423, 17475673

1207. Transport of L-Oh-Proline by the Apical Imino Amino Acid Transporters in Kidney And Intestine
   chloride [extracellular] + 2 Na+ [extracellular] + trans-4-hydroxy-L-proline [extracellular] → chloride [cytosol] + 2 Na+ [cytosol] + trans-4-hydroxy-L-proline [cytosol]
   Genes: CLTRN and SLC6A20
   Evidence: PMID 19657969, 15632147, 18195088, 18400692, 19184091

1208. Transport of Trans-4-Hydroxy-L-Proline
   trans-4-hydroxy-L-proline [extracellular] ⇌ trans-4-hydroxy-L-proline [mitochondria]

1209. Alanine Transport by B0At3
   alanine [extracellular] + chloride [extracellular] + Na+ [extracellular] → alanine [cytosol] + chloride [cytosol] + Na+ [cytosol]
   Genes: CLTRN and SLC6A18 Closed in the default model.

1210. MAR09601
   beta-alanine [extracellular] + chloride [extracellular] + 2 Na+ [extracellular] → beta-alanine [cytosol] + chloride [cytosol] + 2 Na+ [cytosol]
   Genes: SLC6A6 or SLC6A9 or SLC6A14

1211. MAR07736
   ATP [cytosol] + 3 beta-alanine [cytosol] + H2O [cytosol] → ADP [cytosol] + 3 beta-alanine [extracellular] + H+ [cytosol] + Pi [cytosol]
   Genes: SLC32A1

1212. MAR04952
   beta-alanine [extracellular] → beta-alanine [cytosol]
   Evidence: PMID 10721894, 11787643, 12269802, 12504794, 16955229, 17401668, 18599538, 3132542, 487087, 551321, 6418146, 7731061, 8010975, 8382624, 8654117, 8899554, 911815, 917262 Closed in the default model.

1213. MAR04953
   beta-alanine [cytosol] ⇌ beta-alanine [mitochondria]
   Evidence: PMID 10721894, 11787643, 12269802, 12504794, 16955229, 17401668, 18599538, 3132542, 487087, 551321, 6418146, 7731061, 8010975, 8382624, 8654117, 8899554, 911815, 917262

1214. B-Alanine Secretion via Secretory Vesicle (ATP Driven), EC 2.3.1.65
   ATP [cytosol] + beta-alanine [cytosol] + H2O [cytosol] → ADP [cytosol] + beta-alanine [extracellular] + H+ [cytosol] + Pi [cytosol]
   Genes: SLC32A1
   Evidence: PMID 12750892, 15383652 Closed in the default model.

1215. MAR09602
   beta-alanine [extracellular] + 2 chloride [extracellular] + 3 Na+ [extracellular] → beta-alanine [cytosol] + 2 chloride [cytosol] + 3 Na+ [cytosol]
   Genes: SLC6A12 Closed in the default model.

1216. Transport of Beta Alanine by Pat1 in Renal And Intestinal Cells
   beta-alanine [extracellular] + H+ [extracellular] → beta-alanine [cytosol] + H+ [cytosol]
   Genes: SLC36A1
   Evidence: PMID 17123464, 18400692, 11390972, 15345686, 18195088

1217. MAR09603
   betaine [extracellular] + 2 chloride [extracellular] + 3 Na+ [extracellular] → betaine [cytosol] + 2 chloride [cytosol] + 3 Na+ [cytosol]
   Genes: SLC6A12 Closed in the default model.

1218. MAR09613
   4-aminobutyrate [extracellular] + chloride [extracellular] + 2 Na+ [extracellular] → 4-aminobutyrate [cytosol] + chloride [cytosol] + 2 Na+ [cytosol]
   Genes: SLC6A13 or SLC6A11 or SLC6A1 Closed in the default model.

1219. MAR09620
   chloride [extracellular] + choline [extracellular] + Na+ [extracellular] → chloride [cytosol] + choline [cytosol] + Na+ [cytosol]
   Genes: SLC5A7 Closed in the default model.

1220. MAR04954
   choline [cytosol] ⇌ choline [extracellular]
   Genes: SLC44A1 or SLC22A2 or SLC44A2 or SLC44A5 or SLC44A3 or SLC22A1 or SLC22A5 or SLC44A4
   Evidence: PMID 16636297, 18632827, 8707261

1221. MAR07734
   choline [extracellular] + Na+ [extracellular] → choline [cytosol] + Na+ [cytosol]
   Genes: SLC5A7 Closed in the default model.

1222. MAR08657
   choline [cytosol] → choline [mitochondria] Closed in the default model.

1223. MAR08361
   choline [cytosol] → choline [nucleus] Closed in the default model.

1224. MAR08524
   choline [cytosol] → choline [Golgi apparatus] Closed in the default model.

1225. MAR08526
   choline [cytosol] → choline [endoplasmic reticulum] Closed in the default model.

1226. Chloride Transport via Hydroxide Antiport (2:1), EC 2.7.3.2
   2 chloride [extracellular] + H2O [cytosol] → 2 chloride [cytosol] + H2O [extracellular]
   Genes: SLC26A6
   Evidence: PMID 12759755

1227. Neurotransmitter:Sodium Symporter (Nss) Tcdb:2.A.22.3.3, EC 2.3.1.86
   chloride [extracellular] + Na+ [extracellular] + taurine [extracellular] → chloride [cytosol] + Na+ [cytosol] + taurine [cytosol]
   Genes: SLC6A6
   Evidence: PMID 12719981

1228. MAR04986
   taurine [cytosol] ⇌ taurine [peroxisome]
   Genes: SLC6A6

1229. MAR05452
   Na+ [cytosol] + taurine [cytosol] ⇌ Na+ [peroxisome] + taurine [peroxisome]
   Genes: SLC6A6

1230. Secretion of Taurine
   taurine [cytosol] → taurine [extracellular]
   Evidence: PMID 14992263

1231. MAR05451
   2 Na+ [extracellular] + taurine [extracellular] → 2 Na+ [cytosol] + taurine [cytosol]
   Genes: SLC6A6

1232. Transport of Taurine by Pat1
   H+ [extracellular] + taurine [extracellular] → H+ [cytosol] + taurine [cytosol]
   Genes: SLC36A1
   Evidence: PMID 19074966, 18195088, 18400692, 15345686, 17123464, 11416204

1233. Transport of Guanidinoacetic Acid
   chloride [extracellular] + 2 Na+ [extracellular] + guanidinoacetate [extracellular] → chloride [cytosol] + guanidinoacetate [cytosol] + 2 Na+ [cytosol] Closed in the default model.

1234. Transport of Guanidinoacetic Acid
   guanidinoacetate [extracellular] ⇌ guanidinoacetate [cytosol]

1235. Transport of 3-Ureidopropionate
   chloride [extracellular] + 2 Na+ [extracellular] + 3-ureidopropionate [extracellular] → 3-ureidopropionate [cytosol] + chloride [cytosol] + 2 Na+ [cytosol] Closed in the default model.

1236. Carnitine Transport by Atb0
   chloride [extracellular] + L-carnitine [extracellular] + 2 Na+ [extracellular] → chloride [cytosol] + L-carnitine [cytosol] + 2 Na+ [cytosol]
   Genes: SLC6A14 Closed in the default model.

1237. MAR08676
   L-carnitine [cytosol] ⇌ L-carnitine [extracellular]
   Genes: SLC22A4 or SLC22A5

1238. MAR08677
   L-carnitine [extracellular] + Na+ [extracellular] → L-carnitine [cytosol] + Na+ [cytosol]
   Genes: SLC22A16 or SLC22A15 or SLC22A5 Closed in the default model.

1239. MAR00158
   butyryl-CoA [mitochondria] + L-carnitine [cytosol] ⇌ butyryl-CoA [cytosol] + L-carnitine [mitochondria]
   Genes: ELOVL5 or AGPAT4 or PNPLA3 or TAFAZZIN or LPCAT3 or LPGAT1 or MBOAT7 or ESCO1 or MBOAT2 or EGFR or OXSM or AGPAT3 or SLC33A1 or ELOVL6 or ESCO2 or LPCAT4 or HYAL3 or ELOVL2
   Evidence: PMID 14598172, 6361812, 8132483

1240. MAR00157
   butyryl-CoA [cytosol] → butyryl-CoA [mitochondria] Closed in the default model.

1241. Transport of Hexadecenoate (N-C16:1) via Carnitine Antiport, Mitochondrial, EC 2.7.1.91
   L-carnitine [mitochondria] + palmitolate [cytosol] → L-carnitine [cytosol] + palmitolate [mitochondria]
   Evidence: PMID 22041191 Closed in the default model.

1242. MAR02590
   L-carnitine [cytosol] → L-carnitine [mitochondria]
   Genes: SLC25A20 or SLC22A5
   Evidence: PMID 10460205, 1296165, 16288981, 17466261, 2199597, 6219439, 6361812, 8353366 Closed in the default model.

1243. MAR03026
   L-carnitine [cytosol] → L-carnitine [peroxisome]
   Genes: SLC22A5
   Evidence: PMID 10460205, 1296165, 16288981, 17466261, 2199597, 6219439, 6361812, 8353366 Closed in the default model.

1244. Esterification of Butyrylcoa to Butyrylcarnitine for Transport
   butyryl-CoA + L-carnitine ⇌ CoA + O-butanoylcarnitine  (peroxisome)
   Genes: CROT
   Evidence: PMID 11356164, 15492013

1245. Transport of Bytyrylcarnitine from Peroxisomes
   O-butanoylcarnitine [peroxisome] ⇌ O-butanoylcarnitine [cytosol]
   Genes: SLC25A20
   Evidence: PMID 11257506

1246. Transport of Bytyrylcarnitine into Mitochondrial Matrix
   O-butanoylcarnitine [cytosol] → O-butanoylcarnitine [mitochondria]
   Genes: SLC25A20
   Evidence: PMID 11257506 Closed in the default model.

1247. Transport of Butyryl Carnitine
   O-butanoylcarnitine [extracellular] ⇌ O-butanoylcarnitine [cytosol]

1248. Esterification of Of Hexanoylcoa for Transport into Cytosol
   hexanoyl-CoA + L-carnitine → CoA + Hexanoyl Carnitine  (peroxisome)
   Genes: CROT
   Evidence: PMID 15492013 Closed in the default model.

1249. Transport of Hexanoylcarnitine into Cytosol
   Hexanoyl Carnitine [peroxisome] → Hexanoyl Carnitine [cytosol]
   Genes: SLC25A20
   Evidence: PMID 11257506 Closed in the default model.

1250. Transport of Hexanoyl Carnitine
   Hexanoyl Carnitine [extracellular] ⇌ Hexanoyl Carnitine [cytosol]

1251. MAR02777
   L-carnitine [cytosol] → L-carnitine [endoplasmic reticulum]
   Genes: SLC22A5
   Evidence: PMID 10460205, 1296165, 16288981, 17466261, 2199597, 6219439, 6361812, 8353366 Closed in the default model.

1252. Utilized Transport
   arachidonate [cytosol] + L-carnitine [endoplasmic reticulum] → arachidonate [endoplasmic reticulum] + L-carnitine [cytosol]
   Evidence: PMID 17466261 Closed in the default model.

1253. L-Carnitine Outward Transport (H+ Antiport)
   H+ [extracellular] + L-carnitine [cytosol] → H+ [cytosol] + L-carnitine [extracellular]
   Genes: SLC22A4
   Evidence: PMID 12883891 Closed in the default model.

1254. Transport of Hexadecenoate (N-C16:1) via Carnitine Antiport, EC 2.7.8.27
   L-carnitine [extracellular] + palmitolate [cytosol] ⇌ L-carnitine [cytosol] + palmitolate [extracellular]
   Evidence: PMID 22041191

1255. Facilitated Diffusion
   L-carnitine [cytosol] + L-palmitoylcarnitine [peroxisome] → L-carnitine [peroxisome] + L-palmitoylcarnitine [cytosol]
   Evidence: PMID 14598172, 1735445, 18406340, 1988962, 2351134, 2355017, 6361812, 7892212, 8132483 Closed in the default model.

1256. Transport of L-Palmitoylcarnitine
   L-palmitoylcarnitine [cytosol] + Na+ [cytosol] → Na+ [extracellular] + L-palmitoylcarnitine [extracellular]
   Genes: SLC22A5 Closed in the default model.

1257. Transport of L-Palmitoylcarnitine
   L-palmitoylcarnitine [extracellular] ⇌ L-palmitoylcarnitine [cytosol]

1258. Facilitated Diffusion
   L-carnitine [cytosol] + linoleic-carnitine [peroxisome] → L-carnitine [peroxisome] + linoleic-carnitine [cytosol]
   Evidence: PMID 14598172, 1735445, 18406340, 1988962, 2351134, 2355017, 6361812, 7892212, 8132483 Closed in the default model.

1259. Transport of Linoleyl Carnitine, Sodium Symport, EC 3.1.1.4
   linoleic-carnitine [cytosol] + Na+ [cytosol] → Na+ [extracellular] + linoleic-carnitine [extracellular] Closed in the default model.

1260. Transport of Linoleyl Carnitine
   linoleic-carnitine [extracellular] ⇌ linoleic-carnitine [cytosol]

1261. Transport of Linoleyl Carnitine, Diffusion
   linoleic-carnitine [cytosol] → linoleic-carnitine [extracellular] Closed in the default model.

1262. Facilitated Diffusion
   L-carnitine [cytosol] + arachidonyl-carnitine [peroxisome] → arachidonyl-carnitine [cytosol] + L-carnitine [peroxisome]
   Evidence: PMID 14598172, 1735445, 18406340, 1988962, 2351134, 2355017, 6361812, 7892212, 8132483 Closed in the default model.

1263. Utilized Transport
   gamma-linolenate [endoplasmic reticulum] + L-carnitine [cytosol] → gamma-linolenate [cytosol] + L-carnitine [endoplasmic reticulum]
   Evidence: PMID 17466261 Closed in the default model.

1264. MAR00403
   ATP [cytosol] + gamma-linolenate [cytosol] + H2O [cytosol] → ADP [cytosol] + gamma-linolenate [extracellular] + H+ [cytosol] + Pi [cytosol]
   Genes: ABCA1
   Evidence: PMID 16858612 Closed in the default model.